Limonene and pinene degradation in Corynebacterium lipophiloflavum DSM 44291
Subsystem of 525263.3 (emmamglass/ProbioticsAndWomensHealth), a genome-scale metabolic model of Corynebacterium lipophiloflavum DSM 44291. It holds 7 reactions and 7 genes.
The model file names no subsystems; reactions are grouped by the subsystem or pathway that their identifiers have in BiGG, VMH, KEGG or MetaCyc, so a group may be only a fragment of its pathway.
Gene identifiers with a prefix, such as sacg:FDZ84_00685, appear to be sequence matches in KEGG and can belong to other species.

- (+)-Limonene + NADPH + O2 + H+ → Limonene oxide + H2O + NADP in the cytosol. limonene,NADPH:oxygen oxidoreductase (EC 1.14.13.107), encoded by sacg:FDZ84_00685 or gpo:GPOL_c09000 or mmar:MODMU_2453.
- Limonene + NADH + O2 + H+ → (4S)-Limonene-1,2-epoxide + H2O + NAD in the cytosol. (S)-limonene,NADH:oxygen oxidoreductase (EC 1.14.13.107), encoded by sacg:FDZ84_00685 or gpo:GPOL_c09000 or mmar:MODMU_2453.
- NADH + O2 + H+ + (+)-Limonene → H2O + NAD + Limonene oxide in the cytosol. Limonene 1,2-Monooxygenase (EC 1.14.13.107), encoded by sacg:FDZ84_00685 or gpo:GPOL_c09000 or mmar:MODMU_2453.
- NADPH + O2 + H+ + Limonene → H2O + NADP + (4S)-Limonene-1,2-epoxide in the cytosol. (S)-limonene,NADPH:oxygen oxidoreductase (EC 1.14.13.107), encoded by sacg:FDZ84_00685 or gpo:GPOL_c09000 or mmar:MODMU_2453.
- cis-2-Methyl-5-isopropylhexa-2,5-dienoyl-CoA + H2O ⇌ 3-Hydroxy-2,6-dimethyl-5-methylene-heptanoyl-CoA in the cytosol. cis-2-Methyl-5-isopropylhexa-2,5-dienoyl-CoA hydro-lyase (EC 4.2.1.17), encoded by csan:E3227_06320 or csan:E3227_00435 or csan:E3227_05445.
- trans-2-Methyl-5-isopropylhexa-2,5-dienoyl-CoA + H2O ⇌ 3-Hydroxy-2,6-dimethyl-5-methylene-heptanoyl-CoA in the cytosol. trans-2-Methyl-5-isopropylhexa-2,5-dienoyl-CoA hydro-lyase (EC 4.2.1.17), encoded by csan:E3227_06320 or csan:E3227_00435 or csan:E3227_05445.
- Perillaldehyde + H2O + NAD ⇌ Perillic acid + NADH + 2 H+ in the cytosol. Aldehyde:NAD+ oxidoreductase (EC 1.2.1.3), encoded by sld:T261_0279.